Pathway: Nitrotoluene degradation - Mycolicibacterium smegmatis INHR1
KEGG pathway msn00633
Organism: Mycolicibacterium smegmatis INHR1 (Prokaryotes > Bacteria > Actinomycetota > Mycolicibacterium)
The steps and any description are KEGG's general ones. This genome's genes are matched to them by orthology.
Class: Metabolism > Xenobiotics biodegradation and metabolism

Reactions
  2,4-Diamino-6-nitrotoluene <=> 2,4-Diamino-6-hydroxylaminotoluene (R08034, EC 1.12.99.6). Catalysed by hydrogenase large subunit: LI99_13525; hydrogenase small subunit: LI99_13530; uptake hydrogenase small subunit: LI99_11255; uptake hydrogenase large subunit: LI99_11260.
  2,4-Diamino-6-nitrotoluene => 4-Acetamido-2-amino-6-nitrotoluene. 2,4-Diamino-6-nitrotoluene + Acetyl-CoA <=> 4-Acetamido-2-amino-6-nitrotoluene + CoA (R08036, EC 2.3.1.5). Catalysed by arylamine N-acetyltransferase: LI99_01535.
